One subsystem of iSynCJ816.old2 (knicos/synechocystis), a genome-scale metabolic model of Synechocystis sp. PCC 6803: 18 reactions and 13 genes.

1. glucose 6-phosphate dehydrogenase, EC 1.1.1.49
   D-Glucose 6-phosphate + NADP+ => D-Glucono-1,5-lactone 6-phosphate + H+ + NADPH  (cytosol)
   Genes: slr1843

2. 6-phosphogluconolactonase, EC 3.1.1.31
   D-Glucono-1,5-lactone 6-phosphate + H2O => 6-Phospho-D-gluconate + H+  (cytosol)
   Genes: sll1479

3. phosphogluconate dehydrogenase, EC 1.1.1.44
   6-Phospho-D-gluconate + NADP+ => CO2 + NADPH + D-Ribulose 5-phosphate  (cytosol)
   Genes: sll0329

4. ribose-5-phosphate isomerase, EC 5.3.1.6
   D-Ribose 5-phosphate <=> D-Ribulose 5-phosphate  (cytosol)
   Genes: slr0194 or ssl2153

5. ribulose 5-phosphate 3-epimerase, EC 5.1.3.1
   D-Ribulose 5-phosphate <=> D-Xylulose 5-phosphate  (cytosol)
   Genes: sll0807

6. transketolase, EC 2.2.1.1
   D-Ribose 5-phosphate + D-Xylulose 5-phosphate <=> D-Glyceraldehyde 3-phosphate + Sedoheptulose 7-phosphate  (cytosol)
   Genes: sll1070

7. transketolase(2), EC 2.2.1.1
   D-Erythrose 4-phosphate + D-Xylulose 5-phosphate <=> D-Fructose 6-phosphate + D-Glyceraldehyde 3-phosphate  (cytosol)
   Genes: sll1070

8. transaldolase, EC 2.2.1.2
   D-Glyceraldehyde 3-phosphate + Sedoheptulose 7-phosphate <=> D-Erythrose 4-phosphate + D-Fructose 6-phosphate  (cytosol)
   Genes: slr1793

9. D-erythrose 4-phosphate oxidoreductase (NAD), EC 1.2.1.72
   D-Erythrose 4-phosphate + H2O + NAD+ => 4-Phospho-D-erythronate + 2 H+ + NADH  (cytosol)

10. 4-phospho-D-erythronate 2-oxidoreductase (NAD), EC 1.1.1.290
   4-Phospho-D-erythronate + NAD+ => 2-Oxo-3-hydroxy-4-phosphobutanoate + H+ + NADH  (cytosol)

11. O-Phospho-4-hydroxy-L-threonine aminotransferase, EC 2.6.1.52
   2-Oxoglutarate + O-Phospho-4-hydroxy-L-threonine <=> 2-Oxo-3-hydroxy-4-phosphobutanoate + L-Glutamate  (cytosol)

12. fructose-6-phosphate phosphoketolase, EC 4.1.2.22
   D-Fructose 6-phosphate + Orthophosphate => Acetyl phosphate + D-Erythrose 4-phosphate + H2O  (cytosol)
   Genes: sll0529 or slr0453

13. deoxyribose-phosphate aldolase, EC 4.1.2.4
   2-Deoxy-D-ribose 5-phosphate <=> Acetaldehyde + D-Glyceraldehyde 3-phosphate  (cytosol)
   Genes: sll1776

14. xylulose-5-phosphate phosphoketolase, EC 4.1.2.22
   Orthophosphate + D-Xylulose 5-phosphate => Acetyl phosphate + D-Glyceraldehyde 3-phosphate + H2O  (cytosol)
   Genes: sll0529 or slr0453

15. Deoxyribokinase, EC 2.7.1.15
   ATP + Deoxyribose => 2-Deoxy-D-ribose 5-phosphate + ADP + H+  (cytosol)

16. phosphopentomutase, EC 5.4.2.7
   alpha-D-Ribose 1-phosphate <=> D-Ribose 5-phosphate  (cytosol)
   Genes: sll1758

17. phosphoribosylpyrophosphate synthetase, EC 2.7.6.1
   ATP + D-Ribose 5-phosphate <=> AMP + H+ + 5-Phospho-alpha-D-ribose 1-diphosphate  (cytosol)
   Genes: sll0469

18. ribokinase, EC 2.7.1.15
   ATP + D-Ribose => ADP + H+ + D-Ribose 5-phosphate  (cytosol)

Genes: slr1843, sll1479, sll0329, slr0194, ssl2153, sll1070, sll0807, slr1793, sll0469, sll0529, slr0453, sll1776, sll1758

Subsystem: Pentose phosphate pathway